A KEGG organism pathway
Organism: Candidatus Bandiella euplotis (Prokaryotes > Bacteria > Alphaproteobacteria > Bandiella)
Genes are placed on KEGG's reference pathway by orthology. The organism may not use every step.
Only part of this genome's gene assignments is listed here.

## Reaction sequence 1
1) L-Aspartate <=> 4-Phospho-L-aspartate. ATP + L-Aspartate <=> ADP + 4-Phospho-L-aspartate (R00480, EC 2.7.2.4). Catalysed by aspartate kinase: Bandiella_00032.
2) 4-Phospho-L-aspartate <=> L-Aspartate 4-semialdehyde. L-Aspartate 4-semialdehyde + Orthophosphate + NADP+ <=> 4-Phospho-L-aspartate + NADPH + H+ (R02291, EC 1.2.1.11). Catalysed by aspartate-semialdehyde dehydrogenase: Bandiella_01103.
3) L-Aspartate 4-semialdehyde <=> (2S,4S)-4-Hydroxy-2,3,4,5-tetrahydrodipicolinate. L-Aspartate 4-semialdehyde + Pyruvate <=> (2S,4S)-4-Hydroxy-2,3,4,5-tetrahydrodipicolinate + H2O (R10147, EC 4.3.3.7). Catalysed by 4-hydroxy-tetrahydrodipicolinate synthase: Bandiella_00419.
4) (2S,4S)-4-Hydroxy-2,3,4,5-tetrahydrodipicolinate <=> 2,3,4,5-Tetrahydrodipicolinate. 2,3,4,5-Tetrahydrodipicolinate + NAD+ + H2O <=> (2S,4S)-4-Hydroxy-2,3,4,5-tetrahydrodipicolinate + NADH + H+ (R04198, EC 1.17.1.8). Catalysed by 4-hydroxy-tetrahydrodipicolinate reductase: Bandiella_00418. Alternatively: 2,3,4,5-Tetrahydrodipicolinate + NADP+ + H2O <=> (2S,4S)-4-Hydroxy-2,3,4,5-tetrahydrodipicolinate + NADPH + H+ (R04199, EC 1.17.1.8). Catalysed by 4-hydroxy-tetrahydrodipicolinate reductase: Bandiella_00418.
5) 2,3,4,5-Tetrahydrodipicolinate <=> LL-2,6-Diaminoheptanedioate. LL-2,6-Diaminoheptanedioate + 2-Oxoglutarate <=> 2,3,4,5-Tetrahydrodipicolinate + L-Glutamate + H2O (R07613, EC 2.6.1.83). Catalysed by LL-diaminopimelate aminotransferase: Bandiella_00421.
6) LL-2,6-Diaminoheptanedioate <=> meso-2,6-Diaminoheptanedioate (R02735, EC 5.1.1.7). Catalysed by diaminopimelate epimerase: Bandiella_00420.
7) meso-2,6-Diaminoheptanedioate <=> L-Lysine. meso-2,6-Diaminoheptanedioate <=> L-Lysine + CO2 (R00451, EC 4.1.1.20). Catalysed by diaminopimelate decarboxylase: Bandiella_00033.

## Reaction sequence 2 (genes listed for only part of it)
1) GTP <=> 2,5-Diamino-6-(5-phospho-D-ribosylamino)pyrimidin-4(3H)-one. GTP + 4 H2O <=> Formate + 2,5-Diamino-6-(5-phospho-D-ribosylamino)pyrimidin-4(3H)-one + 2 Orthophosphate (R00425, EC 3.5.4.25). Catalysed by GTP cyclohydrolase II: Bandiella_01055.
2) 2,5-Diamino-6-(5-phospho-D-ribosylamino)pyrimidin-4(3H)-one <=> 5-Amino-6-(5'-phosphoribosylamino)uracil. 2,5-Diamino-6-(5-phospho-D-ribosylamino)pyrimidin-4(3H)-one + H2O <=> 5-Amino-6-(5'-phosphoribosylamino)uracil + Ammonia (R03459, EC 3.5.4.26). Catalysed by diaminohydroxyphosphoribosylaminopyrimidine deaminase / 5-amino-6-(5-phosphoribosylamino)uracil reductase: Bandiella_01214.
3) 5-Amino-6-(5'-phosphoribosylamino)uracil <=> 5-Amino-6-(5'-phospho-D-ribitylamino)uracil. 5-Amino-6-(5'-phospho-D-ribitylamino)uracil + NADP+ <=> 5-Amino-6-(5'-phosphoribosylamino)uracil + NADPH + H+ (R03458, EC 1.1.1.193). Catalysed by diaminohydroxyphosphoribosylaminopyrimidine deaminase / 5-amino-6-(5-phosphoribosylamino)uracil reductase: Bandiella_01214.
4) 5-Amino-6-(5'-phospho-D-ribitylamino)uracil <=> 5-Amino-6-(1-D-ribitylamino)uracil. Reaction R07280.
5) New starting compound: D-Ribulose 5-phosphate <=> L-3,4-Dihydroxybutan-2-one 4-phosphate. D-Ribulose 5-phosphate <=> L-3,4-Dihydroxybutan-2-one 4-phosphate + Formate (R07281, EC 4.1.99.12). Catalysed by 3,4-dihydroxy 2-butanone 4-phosphate synthase: Bandiella_00536.
6) 5-Amino-6-(1-D-ribitylamino)uracil + L-3,4-Dihydroxybutan-2-one 4-phosphate <=> 6,7-Dimethyl-8-(D-ribityl)lumazine. 5-Amino-6-(1-D-ribitylamino)uracil + L-3,4-Dihydroxybutan-2-one 4-phosphate <=> 6,7-Dimethyl-8-(D-ribityl)lumazine + 2 H2O + Orthophosphate (R04457, EC 2.5.1.78). Catalysed by 6,7-dimethyl-8-ribityllumazine synthase: Bandiella_01371.
7) 6,7-Dimethyl-8-(D-ribityl)lumazine <=> Riboflavin. 2 6,7-Dimethyl-8-(D-ribityl)lumazine <=> Riboflavin + 5-Amino-6-(1-D-ribitylamino)uracil (R00066, EC 2.5.1.9). Catalysed by riboflavin synthase: Bandiella_00675.
8) Riboflavin <=> FMN. ATP + Riboflavin <=> ADP + FMN (R00549, EC 2.7.1.26). Catalysed by riboflavin kinase / FMN adenylyltransferase: Bandiella_00511.
9) FMN <=> FAD. ATP + FMN <=> Diphosphate + FAD (R00161, EC 2.7.7.2). Catalysed by riboflavin kinase / FMN adenylyltransferase: Bandiella_00511.

## Reaction sequence 3 (genes listed for only part of it)
1) L-Glutamate <=> L-Glutamyl-tRNA(Glu). tRNA(Glu) + L-Glutamate + ATP <=> L-Glutamyl-tRNA(Glu) + Diphosphate + AMP (R05578, EC 6.1.1.17). Catalysed by glutamyl-tRNA synthetase: Bandiella_01146, Bandiella_01302.
2) L-Glutamyl-tRNA(Glu) <=> (S)-4-Amino-5-oxopentanoate. Reaction R04109.
3) (S)-4-Amino-5-oxopentanoate <=> 5-Aminolevulinate. Reaction R02272.
4) 5-Aminolevulinate <=> Porphobilinogen. 2 5-Aminolevulinate <=> Porphobilinogen + 2 H2O (R00036, EC 4.2.1.24). Catalysed by porphobilinogen synthase: Bandiella_00104.
5) Porphobilinogen <=> Hydroxymethylbilane. 4 Porphobilinogen + H2O <=> Hydroxymethylbilane + 4 Ammonia (R00084, EC 2.5.1.61). Catalysed by hydroxymethylbilane synthase: Bandiella_01116.
6) Hydroxymethylbilane <=> Uroporphyrinogen III. Hydroxymethylbilane <=> Uroporphyrinogen III + H2O (R03165, EC 4.2.1.75). Catalysed by uroporphyrinogen-III synthase: Bandiella_01163.
7) Uroporphyrinogen III <=> Coproporphyrinogen III. Uroporphyrinogen III <=> Coproporphyrinogen III + 4 CO2 (R03197, EC 4.1.1.37). Catalysed by uroporphyrinogen decarboxylase: Bandiella_01367.
8) Coproporphyrinogen III <=> Protoporphyrinogen IX. Coproporphyrinogen III + Oxygen <=> Protoporphyrinogen IX + 2 CO2 + 2 H2O (R03220, EC 1.3.3.3). Catalysed by coproporphyrinogen III oxidase: Bandiella_00531.
9) Protoporphyrinogen IX => Protoporphyrin. Reaction R03222 or R09489 or R12605.
10) Protoporphyrin <=> Heme. Protoporphyrin + Fe2+ <=> Heme + 2 H+ (R00310, EC 4.98.1.1). Catalysed by protoporphyrin/coproporphyrin ferrochelatase: Bandiella_01530.

## Reaction sequence 4 (genes listed for only part of it)
1) D-Glyceraldehyde 3-phosphate + Pyruvate <=> 1-Deoxy-D-xylulose 5-phosphate. Reaction R05636.
2) 1-Deoxy-D-xylulose 5-phosphate <=> 2-C-Methyl-D-erythritol 4-phosphate. 2-C-Methyl-D-erythritol 4-phosphate + NADP+ <=> 1-Deoxy-D-xylulose 5-phosphate + NADPH + H+ (R05688, EC 1.1.1.267). Catalysed by 1-deoxy-D-xylulose-5-phosphate reductoisomerase: Bandiella_00327.
3) 2-C-Methyl-D-erythritol 4-phosphate <=> 4-(Cytidine 5'-diphospho)-2-C-methyl-D-erythritol. 2-C-Methyl-D-erythritol 4-phosphate + CTP <=> 4-(Cytidine 5'-diphospho)-2-C-methyl-D-erythritol + Diphosphate (R05633, EC 2.7.7.60). Catalysed by 2-C-methyl-D-erythritol 4-phosphate cytidylyltransferase / 2-C-methyl-D-erythritol 2,4-cyclodiphosphate synthase: Bandiella_00048.
4) 4-(Cytidine 5'-diphospho)-2-C-methyl-D-erythritol <=> 2-Phospho-4-(cytidine 5'-diphospho)-2-C-methyl-D-erythritol. 4-(Cytidine 5'-diphospho)-2-C-methyl-D-erythritol + ATP <=> 2-Phospho-4-(cytidine 5'-diphospho)-2-C-methyl-D-erythritol + ADP (R05634, EC 2.7.1.148). Catalysed by 4-diphosphocytidyl-2-C-methyl-D-erythritol kinase: Bandiella_01463.
5) 2-Phospho-4-(cytidine 5'-diphospho)-2-C-methyl-D-erythritol <=> 2-C-Methyl-D-erythritol 2,4-cyclodiphosphate. 2-Phospho-4-(cytidine 5'-diphospho)-2-C-methyl-D-erythritol <=> 2-C-Methyl-D-erythritol 2,4-cyclodiphosphate + CMP (R05637, EC 4.6.1.12). Catalysed by 2-C-methyl-D-erythritol 4-phosphate cytidylyltransferase / 2-C-methyl-D-erythritol 2,4-cyclodiphosphate synthase: Bandiella_00048.
6) 2-C-Methyl-D-erythritol 2,4-cyclodiphosphate <=> 1-Hydroxy-2-methyl-2-butenyl 4-diphosphate. 2-C-Methyl-D-erythritol 2,4-cyclodiphosphate + 2 Reduced ferredoxin <=> 1-Hydroxy-2-methyl-2-butenyl 4-diphosphate + H2O + 2 Oxidized ferredoxin (R08689, EC 1.17.7.1). Catalysed by (E)-4-hydroxy-3-methylbut-2-enyl-diphosphate synthase: Bandiella_00576. Alternatively: 1-Hydroxy-2-methyl-2-butenyl 4-diphosphate + H2O + Oxidized flavodoxin <=> 2-C-Methyl-D-erythritol 2,4-cyclodiphosphate + Reduced flavodoxin (R10859, EC 1.17.7.3). Catalysed by (E)-4-hydroxy-3-methylbut-2-enyl-diphosphate synthase: Bandiella_00576.
7) 1-Hydroxy-2-methyl-2-butenyl 4-diphosphate <=> Isopentenyl diphosphate. 1-Hydroxy-2-methyl-2-butenyl 4-diphosphate + 2 Reduced ferredoxin + 2 H+ <=> Isopentenyl diphosphate + 2 Oxidized ferredoxin + H2O (R05884, EC 1.17.7.4). Catalysed by 4-hydroxy-3-methylbut-2-en-1-yl diphosphate reductase: Bandiella_01310.
8) Isopentenyl diphosphate <=> Dimethylallyl diphosphate. Reaction R01123.

## Reaction sequence 5 (genes listed for only part of it)
1) Chorismate <=> 4-Hydroxybenzoate. Reaction R01302.
2) 4-Hydroxybenzoate + all-trans-Polyprenyl diphosphate <=> 4-Hydroxy-3-polyprenylbenzoate. all-trans-Polyprenyl diphosphate + 4-Hydroxybenzoate <=> 4-Hydroxy-3-polyprenylbenzoate + Diphosphate (R05000, EC 2.5.1.39). Catalysed by 4-hydroxybenzoate polyprenyltransferase: Bandiella_00240.
3) 4-Hydroxy-3-polyprenylbenzoate <=> 2-Polyprenylphenol. Reaction R04985.
4) 2-Polyprenylphenol <=> 2-Polyprenyl-6-hydroxyphenol. Reaction R08768.
5) 2-Polyprenyl-6-hydroxyphenol <=> 2-Polyprenyl-6-methoxyphenol. 2-Polyprenyl-6-hydroxyphenol + S-Adenosyl-L-methionine <=> 2-Polyprenyl-6-methoxyphenol + S-Adenosyl-L-homocysteine (R08769, EC 2.1.1.222). Catalysed by 2-polyprenyl-6-hydroxyphenyl methylase / 3-demethylubiquinone-9 3-methyltransferase: Bandiella_00529.
6) 2-Polyprenyl-6-methoxyphenol <=> 2-Methoxy-6-all-trans-polyprenyl-1,4-benzoquinol. Reaction R12658.
7) 2-Methoxy-6-all-trans-polyprenyl-1,4-benzoquinol <=> 5-Methoxy-2-methyl-3-(all-trans-polyprenyl)benzene-1,4-diol. S-Adenosyl-L-methionine + 2-Methoxy-6-all-trans-polyprenyl-1,4-benzoquinol <=> S-Adenosyl-L-homocysteine + 5-Methoxy-2-methyl-3-(all-trans-polyprenyl)benzene-1,4-diol (R09737, EC 2.1.1.201). Catalysed by demethylmenaquinone methyltransferase / 2-methoxy-6-polyprenyl-1,4-benzoquinol methylase: Bandiella_00939.
8) 5-Methoxy-2-methyl-3-(all-trans-polyprenyl)benzene-1,4-diol <=> 3-Demethylubiquinol. 5-Methoxy-2-methyl-3-(all-trans-polyprenyl)benzene-1,4-diol + Reduced acceptor + Oxygen <=> 3-Demethylubiquinol + Acceptor + H2O (R12067, EC 1.14.99.60). Catalysed by 3-demethoxyubiquinol 3-hydroxylase: Bandiella_00071.
9) 3-Demethylubiquinol <=> Ubiquinol. S-Adenosyl-L-methionine + 3-Demethylubiquinol <=> S-Adenosyl-L-homocysteine + Ubiquinol (R12657, EC 2.1.1.64). Catalysed by 2-polyprenyl-6-hydroxyphenyl methylase / 3-demethylubiquinone-9 3-methyltransferase: Bandiella_00529.

## Reaction sequence 6 (genes listed for only part of it)
1) Acetyl-CoA + Oxaloacetate <=> Citrate. Citrate + CoA <=> Acetyl-CoA + H2O + Oxaloacetate (R00351, EC 2.3.3.1). Catalysed by citrate synthase: Bandiella_00686.
2) Citrate <=> cis-Aconitate. Citrate <=> cis-Aconitate + H2O (R01325, EC 4.2.1.3). Catalysed by aconitate hydratase A / 2-methylisocitrate dehydratase: Bandiella_01525.
3) cis-Aconitate <=> Isocitrate. Isocitrate <=> cis-Aconitate + H2O (R01900, EC 4.2.1.3). Catalysed by aconitate hydratase A / 2-methylisocitrate dehydratase: Bandiella_01525.
4) Isocitrate <=> Glyoxylate. Reaction R00479.
5) Acetyl-CoA + Glyoxylate => (S)-Malate. Reaction R00472 or R00473 then R10612.
6) (S)-Malate <=> Oxaloacetate. (S)-Malate + NAD+ <=> Oxaloacetate + NADH + H+ (R00342, EC 1.1.1.37). Catalysed by malate dehydrogenase: Bandiella_00648.

## Reaction sequence 7
1) Dimethylallyl diphosphate + Isopentenyl diphosphate <=> Geranyl diphosphate. Dimethylallyl diphosphate + Isopentenyl diphosphate <=> Diphosphate + Geranyl diphosphate (R01658, EC 2.5.1.1). Catalysed by geranylgeranyl diphosphate synthase, type II: Bandiella_00134.
2) Geranyl diphosphate + Isopentenyl diphosphate <=> trans,trans-Farnesyl diphosphate. Geranyl diphosphate + Isopentenyl diphosphate <=> Diphosphate + trans,trans-Farnesyl diphosphate (R02003, EC 2.5.1.10). Catalysed by geranylgeranyl diphosphate synthase, type II: Bandiella_00134.
3) trans,trans-Farnesyl diphosphate + Isopentenyl diphosphate <=> Geranylgeranyl diphosphate. trans,trans-Farnesyl diphosphate + Isopentenyl diphosphate <=> Diphosphate + Geranylgeranyl diphosphate (R02061, EC 2.5.1.29). Catalysed by geranylgeranyl diphosphate synthase, type II: Bandiella_00134.

## Further reactions
  Glycine <=> L-Serine. 5,10-Methylenetetrahydrofolate + Glycine + H2O <=> Tetrahydrofolate + L-Serine (R00945, EC 2.1.2.1). Catalysed by glycine hydroxymethyltransferase: Bandiella_00466.
  Glycine <=> Ammonia. Glycine + Tetrahydrofolate + NAD+ <=> 5,10-Methylenetetrahydrofolate + Ammonia + CO2 + NADH + H+ (R01221, EC 1.4.1.27). Catalysed by dihydrolipoyl dehydrogenase: Bandiella_00519, Bandiella_00743.
  Demethylmenaquinol <=> Menaquinol. Demethylmenaquinol + S-Adenosyl-L-methionine <=> Menaquinol + S-Adenosyl-L-homocysteine (R09736, EC 2.1.1.163). Catalysed by demethylmenaquinone methyltransferase / 2-methoxy-6-polyprenyl-1,4-benzoquinol methylase: Bandiella_00939.
  Glycine <=> 5-Aminolevulinate. Succinyl-CoA + Glycine <=> 5-Aminolevulinate + CoA + CO2 (R00830, EC 2.3.1.37). Catalysed by 5-aminolevulinate synthase: Bandiella_00261.
  L-Methionine <=> S-Adenosyl-L-methionine. Orthophosphate + Diphosphate + S-Adenosyl-L-methionine <=> ATP + L-Methionine + H2O (R00177, EC 2.5.1.6). Catalysed by S-adenosylmethionine synthetase: Bandiella_00055.
  Shikimate <=> Shikimate 3-phosphate. ATP + Shikimate <=> ADP + Shikimate 3-phosphate (R02412, EC 2.7.1.71). Catalysed by shikimate kinase: Bandiella_01053.
  Phenylpyruvate <=> L-Phenylalanine. L-Phenylalanine + 2-Oxoglutarate <=> Phenylpyruvate + L-Glutamate (R00694, EC 2.6.1.1). Catalysed by aspartate aminotransferase: Bandiella_01513.
  L-Glutamate + L-Cysteine => gamma-L-Glutamyl-L-cysteine. ATP + L-Glutamate + L-Cysteine <=> ADP + Orthophosphate + gamma-L-Glutamyl-L-cysteine (R00894, EC 6.3.2.2). Catalysed by glutamate---cysteine ligase: Bandiella_00645.
  L-Histidine => Hercynine. L-Histidine + 3 S-Adenosyl-L-methionine + H+ <=> Hercynine + 3 S-Adenosyl-L-homocysteine (R01169, EC 2.1.1.44). Catalysed by L-histidine Nalpha-methyltransferase: Bandiella_00856.
  trans,trans-Farnesyl diphosphate <=> di-trans,poly-cis-Undecaprenyl diphosphate. trans,trans-Farnesyl diphosphate + 8 Isopentenyl diphosphate <=> di-trans,poly-cis-Undecaprenyl diphosphate + 8 Diphosphate (R06447, EC 2.5.1.31). Catalysed by undecaprenyl diphosphate synthase: Bandiella_00329.
  trans,trans-Farnesyl diphosphate <=> all-trans-Octaprenyl diphosphate. trans,trans-Farnesyl diphosphate + 5 Isopentenyl diphosphate <=> all-trans-Octaprenyl diphosphate + 5 Diphosphate (R09248, EC 2.5.1.90). Catalysed by octaprenyl-diphosphate synthase: Bandiella_01462.
  Acyl-carrier protein + Malonyl-CoA <=> Malonyl-[acyl-carrier protein]. Malonyl-CoA + Acyl-carrier protein <=> CoA + Malonyl-[acyl-carrier protein] (R01626, EC 2.3.1.39). Catalysed by [acyl-carrier-protein] S-malonyltransferase: Bandiella_01285.
  Malonyl-CoA <=> Dodecanoyl-[acyl-carrier protein]. Malonyl-CoA + Acetyl-CoA <=> Dodecanoyl-[acyl-carrier protein] (R11671). Catalysed by 3-oxoacyl-[acyl-carrier protein] reductase: Bandiella_01286; enoyl-[acyl-carrier protein] reductase I: Bandiella_01002; [acyl-carrier-protein] S-malonyltransferase: Bandiella_01285.
  L-Aspartate <=> Oxaloacetate. L-Aspartate + 2-Oxoglutarate <=> Oxaloacetate + L-Glutamate (R00355, EC 2.6.1.1). Catalysed by aspartate aminotransferase: Bandiella_01513.
  Pyruvate <=> Acetyl-CoA. Pyruvate + CoA + NAD+ <=> Acetyl-CoA + CO2 + NADH + H+ (R00209, EC 1.2.1.104). Catalysed by pyruvate dehydrogenase E1 component subunit alpha: Bandiella_00451; pyruvate dehydrogenase E1 component subunit beta: Bandiella_00453; dihydrolipoyl dehydrogenase: Bandiella_00519, Bandiella_00743; pyruvate dehydrogenase E2 component (dihydrolipoyllysine-residue acetyltransferase): Bandiella_00520.
  L-Tyrosine <=> 3-(4-Hydroxyphenyl)pyruvate. L-Tyrosine + 2-Oxoglutarate <=> 3-(4-Hydroxyphenyl)pyruvate + L-Glutamate (R00734, EC 2.6.1.1). Catalysed by aspartate aminotransferase: Bandiella_01513.
  Dimethylallyl diphosphate <=> tRNA containing 6-isopentenyladenosine. Dimethylallyl diphosphate + tRNA adenine <=> Diphosphate + tRNA containing 6-isopentenyladenosine (R01122, EC 2.5.1.75). Catalysed by tRNA dimethylallyltransferase: Bandiella_01164.
  Dimethylallyl diphosphate <=> 1-Hydroxy-2-methyl-2-butenyl 4-diphosphate. Dimethylallyl diphosphate + 2 Oxidized ferredoxin + H2O <=> 1-Hydroxy-2-methyl-2-butenyl 4-diphosphate + 2 Reduced ferredoxin + 2 H+ (R08210, EC 1.17.7.4). Catalysed by 4-hydroxy-3-methylbut-2-en-1-yl diphosphate reductase: Bandiella_01310.
  2-Oxoglutarate <=> Succinyl-CoA. 2-Oxoglutarate + CoA + NAD+ <=> Succinyl-CoA + CO2 + NADH + H+ (R08549, EC 1.2.1.105). Catalysed by 2-oxoglutarate dehydrogenase E1 component: Bandiella_00745; dihydrolipoyl dehydrogenase: Bandiella_00519, Bandiella_00743; 2-oxoglutarate dehydrogenase E2 component (dihydrolipoamide succinyltransferase): Bandiella_00744.
  Uroporphyrinogen I <=> Coproporphyrinogen I. Uroporphyrinogen I <=> Coproporphyrinogen I + 4 CO2 (R04972, EC 4.1.1.37). Catalysed by uroporphyrinogen decarboxylase: Bandiella_01367.
  3-Phospho-D-glycerate <=> 3-Phospho-D-glyceroyl phosphate. ATP + 3-Phospho-D-glycerate <=> ADP + 3-Phospho-D-glyceroyl phosphate (R01512, EC 2.7.2.3). Catalysed by phosphoglycerate kinase: Bandiella_00154.
  2-Phospho-D-glycerate <=> Phosphoenolpyruvate. 2-Phospho-D-glycerate <=> Phosphoenolpyruvate + H2O (R00658, EC 4.2.1.11). Catalysed by enolase 1/2/3: Bandiella_00988.
  2-Phospho-D-glycerate <=> 3-Phospho-D-glycerate (R01518, EC 5.4.2.12). Catalysed by 2,3-bisphosphoglycerate-independent phosphoglycerate mutase: Bandiella_01270.
  CDP-diacylglycerol <=> Phosphatidylserine. CDP-diacylglycerol + L-Serine <=> CMP + Phosphatidylserine (R01800, EC 2.7.8.8). Catalysed by CDP-diacylglycerol---serine O-phosphatidyltransferase: Bandiella_01197.
  Phosphatidylserine <=> Phosphatidylethanolamine. Phosphatidylserine <=> Phosphatidylethanolamine + CO2 (R02055, EC 4.1.1.65). Catalysed by phosphatidylserine decarboxylase: Bandiella_01196.
  Phosphatidate <=> CDP-diacylglycerol. CTP + Phosphatidate <=> Diphosphate + CDP-diacylglycerol (R01799, EC 2.7.7.41). Catalysed by phosphatidate cytidylyltransferase: Bandiella_00328.
  Phosphatidate <=> 1-Acyl-sn-glycerol 3-phosphate. Phosphatidate + CoA <=> 1-Acyl-sn-glycerol 3-phosphate + Acyl-CoA (R02241, EC 2.3.1.51). Catalysed by 1-acyl-sn-glycerol-3-phosphate acyltransferase: Bandiella_01360.
  ADP <=> ATP. ATP + NDP <=> ADP + Nucleoside triphosphate (R00331, EC 2.7.4.6). Catalysed by nucleoside-diphosphate kinase: Bandiella_01001.
  sn-Glycerol 3-phosphate <=> Glycerone phosphate. sn-Glycerol 3-phosphate + NAD+ <=> Glycerone phosphate + NADH + H+ (R00842, EC 1.1.1.94). Catalysed by glycerol-3-phosphate dehydrogenase (NAD(P)+): Bandiella_00118.
  sn-Glycerol 3-phosphate <=> Glycerone phosphate. sn-Glycerol 3-phosphate + NADP+ <=> Glycerone phosphate + NADPH + H+ (R00844, EC 1.1.1.94). Catalysed by glycerol-3-phosphate dehydrogenase (NAD(P)+): Bandiella_00118.
  sn-Glycerol 3-phosphate <=> 1-Acyl-sn-glycerol 3-phosphate. Acyl phosphate + sn-Glycerol 3-phosphate <=> 1-Acyl-sn-glycerol 3-phosphate + Orthophosphate (R12241, EC 2.3.1.275). Catalysed by acyl phosphate:glycerol-3-phosphate acyltransferase: Bandiella_01012.
  D-Ribulose 5-phosphate <=> D-Xylulose 5-phosphate (R01529, EC 5.1.3.1). Catalysed by ribulose-phosphate 3-epimerase: Bandiella_01007.
  2-Polyprenyl-6-methoxy-1,4-benzoquinone <=> 2-Polyprenyl-3-methyl-6-methoxy-1,4-benzoquinone. 2-Polyprenyl-6-methoxy-1,4-benzoquinone + S-Adenosyl-L-methionine <=> 2-Polyprenyl-3-methyl-6-methoxy-1,4-benzoquinone + S-Adenosyl-L-homocysteine (R08774). Catalysed by demethylmenaquinone methyltransferase / 2-methoxy-6-polyprenyl-1,4-benzoquinol methylase: Bandiella_00939.
  2-Polyprenyl-3-methyl-6-methoxy-1,4-benzoquinone <=> 2-Polyprenyl-3-methyl-5-hydroxy-6-methoxy-1,4-benzoquinone. 2-Polyprenyl-3-methyl-6-methoxy-1,4-benzoquinone + Reduced acceptor + Oxygen <=> 2-Polyprenyl-3-methyl-5-hydroxy-6-methoxy-1,4-benzoquinone + Acceptor + H2O (R08775, EC 1.14.13.-). Catalysed by 3-demethoxyubiquinol 3-hydroxylase: Bandiella_00071.
  D-Fructose 1,6-bisphosphate <=> Glycerone phosphate + D-Glyceraldehyde 3-phosphate (R01068, EC 4.1.2.13). Catalysed by fructose-bisphosphate aldolase, class I: Bandiella_00105.
  D-Glyceraldehyde 3-phosphate <=> Glycerone phosphate (R01015, EC 5.3.1.1). Catalysed by triosephosphate isomerase (TIM): Bandiella_01300.
  D-Glyceraldehyde 3-phosphate <=> 3-Phospho-D-glyceroyl phosphate. D-Glyceraldehyde 3-phosphate + Orthophosphate + NAD+ <=> 3-Phospho-D-glyceroyl phosphate + NADH + H+ (R01061, EC 1.2.1.12). Catalysed by glyceraldehyde 3-phosphate dehydrogenase (phosphorylating): Bandiella_00155.
  D-Glyceraldehyde 3-phosphate + D-Fructose 6-phosphate <=> D-Erythrose 4-phosphate + D-Xylulose 5-phosphate. D-Fructose 6-phosphate + D-Glyceraldehyde 3-phosphate <=> D-Erythrose 4-phosphate + D-Xylulose 5-phosphate (R01067, EC 2.2.1.1). Catalysed by transketolase: Bandiella_01278.
  D-Glyceraldehyde 3-phosphate + Sedoheptulose 7-phosphate <=> D-Xylulose 5-phosphate + D-Ribose 5-phosphate. Sedoheptulose 7-phosphate + D-Glyceraldehyde 3-phosphate <=> D-Ribose 5-phosphate + D-Xylulose 5-phosphate (R01641, EC 2.2.1.1). Catalysed by transketolase: Bandiella_01278.
  D-Ribose 5-phosphate <=> 5-Phospho-alpha-D-ribose 1-diphosphate. ATP + D-Ribose 5-phosphate <=> AMP + 5-Phospho-alpha-D-ribose 1-diphosphate (R01049, EC 2.7.6.1). Catalysed by ribose-phosphate pyrophosphokinase: Bandiella_01279.
  D-Ribose 5-phosphate <=> D-Ribulose 5-phosphate (R01056, EC 5.3.1.6). Catalysed by ribose 5-phosphate isomerase B: Bandiella_01357.
  D-Glyceraldehyde 3-phosphate + Sedoheptulose 7-phosphate <=> D-Erythrose 4-phosphate + D-Fructose 6-phosphate. Sedoheptulose 7-phosphate + D-Glyceraldehyde 3-phosphate <=> D-Erythrose 4-phosphate + D-Fructose 6-phosphate (R08575, EC 2.2.1.2). Catalysed by transaldolase: Bandiella_00674.
  D-Fructose 6-phosphate <=> D-Fructose 1,6-bisphosphate. D-Fructose 1,6-bisphosphate + H2O <=> D-Fructose 6-phosphate + Orthophosphate (R00762, EC 3.1.3.11). Catalysed by fructose-1,6-bisphosphatase II: Bandiella_01008.
  2-Oxoadipate <=> Glutaryl-CoA. 2-Oxoadipate + CoA + NAD+ <=> Glutaryl-CoA + CO2 + NADH + H+ (R01933, EC 1.2.1.-). Catalysed by dihydrolipoyl dehydrogenase: Bandiella_00519, Bandiella_00743; 2-oxoglutarate dehydrogenase E2 component (dihydrolipoamide succinyltransferase): Bandiella_00744.
  Propanoyl-CoA <=> (S)-Methylmalonyl-CoA. ATP + Propanoyl-CoA + HCO3- <=> ADP + Orthophosphate + (S)-Methylmalonyl-CoA (R01859, EC 6.4.1.3). Catalysed by propionyl-CoA carboxylase alpha subunit: Bandiella_00776; propionyl-CoA carboxylase beta subunit: Bandiella_00788.
  Isocitrate <=> Oxalosuccinate. Isocitrate + NADP+ <=> Oxalosuccinate + NADPH + H+ (R01899, EC 1.1.1.42). Catalysed by isocitrate dehydrogenase: Bandiella_00737.
  Oxalosuccinate <=> 2-Oxoglutarate. Oxalosuccinate <=> 2-Oxoglutarate + CO2 (R00268, EC 1.1.1.42). Catalysed by isocitrate dehydrogenase: Bandiella_00737.
  (S)-Malate <=> Fumarate. (S)-Malate <=> Fumarate + H2O (R01082, EC 4.2.1.2). Catalysed by fumarate hydratase, class II: Bandiella_01374.
  1D-myo-Inositol 3-phosphate <=> myo-Inositol. 1D-myo-Inositol 3-phosphate + H2O <=> myo-Inositol + Orthophosphate (R01187, EC 3.1.3.25). Catalysed by myo-inositol-1(or 4)-monophosphatase: Bandiella_00655.
  Succinate <=> Succinyl-CoA. ATP + Succinate + CoA <=> ADP + Orthophosphate + Succinyl-CoA (R00405, EC 6.2.1.5). Catalysed by succinyl-CoA synthetase alpha subunit: Bandiella_01527; succinyl-CoA synthetase beta subunit: Bandiella_01526.
  Succinate <=> Fumarate. Quinone + Succinate <=> Hydroquinone + Fumarate (R02164, EC 1.3.5.1). Catalysed by succinate dehydrogenase flavoprotein subunit: Bandiella_00846; succinate dehydrogenase iron-sulfur subunit: Bandiella_01242.
  Fe-coproporphyrin III <=> Coproporphyrin III. Fe-coproporphyrin III + 2 H+ <=> Coproporphyrin III + Fe2+ (R11329, EC 4.99.1.9). Catalysed by protoporphyrin/coproporphyrin ferrochelatase: Bandiella_01530.
  Aminofructose 6-phosphate <=> Iminoerythrose 4-phosphate. Aminofructose 6-phosphate + D-Ribose 5-phosphate <=> Iminoerythrose 4-phosphate + Sedoheptulose 7-phosphate (R06590, EC 2.2.1.1). Catalysed by transketolase: Bandiella_01278.
  AMP <=> ADP. ATP + AMP <=> 2 ADP (R00127, EC 2.7.4.3). Catalysed by adenylate kinase: Bandiella_00890.
  IMP <=> Xanthosine 5'-phosphate. IMP + NAD+ + H2O <=> Xanthosine 5'-phosphate + NADH + H+ (R01130, EC 1.1.1.205). Catalysed by IMP dehydrogenase: Bandiella_00346.
  L-Asparagine <=> L-Aspartate. ATP + L-Aspartate + L-Glutamine + H2O <=> AMP + Diphosphate + L-Asparagine + L-Glutamate (R00578, EC 6.3.5.4). Catalysed by asparagine synthase (glutamine-hydrolysing): Bandiella_00711.
  Apo-[acyl-carrier protein] <=> Acyl-carrier protein. CoA + Apo-[acyl-carrier protein] <=> Adenosine 3',5'-bisphosphate + Acyl-carrier protein (R01625, EC 2.7.8.7). Catalysed by holo-[acyl-carrier protein] synthase: Bandiella_00672.
  2-Octaprenyl-6-methoxy-1,4-benzoquinone <=> 2-Octaprenyl-3-methyl-6-methoxy-1,4-benzoquinone. 2-Octaprenyl-6-methoxy-1,4-benzoquinone + S-Adenosyl-L-methionine <=> 2-Octaprenyl-3-methyl-6-methoxy-1,4-benzoquinone + S-Adenosyl-L-homocysteine (R04990). Catalysed by demethylmenaquinone methyltransferase / 2-methoxy-6-polyprenyl-1,4-benzoquinol methylase: Bandiella_00939.
  2-Octaprenyl-3-methyl-5-hydroxy-6-methoxy-1,4-benzoquinone <=> Ubiquinone-8. 2-Octaprenyl-3-methyl-5-hydroxy-6-methoxy-1,4-benzoquinone + S-Adenosyl-L-methionine <=> Ubiquinone-8 + S-Adenosyl-L-homocysteine (R05614, EC 2.1.1.64). Catalysed by 2-polyprenyl-6-hydroxyphenyl methylase / 3-demethylubiquinone-9 3-methyltransferase: Bandiella_00529.
  Enzyme N6-(dihydrolipoyl)lysine + NAD+ <=> Enzyme N6-(lipoyl)lysine + NADH + H+ (R07618, EC 1.8.1.4). Catalysed by dihydrolipoyl dehydrogenase: Bandiella_00519, Bandiella_00743.

## Other genes on the map
  Bandiella_00579: Pyruvate, phosphate dikinase [K01006; EC 2.7.9.1]
  Bandiella_00862: Phosphate acyltransferase [K03621; EC 2.3.1.274]

This pathway is Biosynthesis of secondary metabolites - Candidatus Bandiella euplotis.
KEGG pathway bwf01110
Class: Pathway map

## Modules complete in this genome
  Lysine biosynthesis, DAP aminotransferase pathway, aspartate => lysine (M00527)

## Related pathways
  Glycolysis / Gluconeogenesis; Citrate cycle (TCA cycle); Pentose phosphate pathway; Ubiquinone and other terpenoid-quinone biosynthesis; Arginine biosynthesis; Purine metabolism; Alanine, aspartate and glutamate metabolism; Glycine, serine and threonine metabolism; Monobactam biosynthesis; Cysteine and methionine metabolism; Valine, leucine and isoleucine degradation; Lysine biosynthesis; Phenylalanine, tyrosine and tryptophan biosynthesis; Glycerophospholipid metabolism; Glyoxylate and dicarboxylate metabolism; Riboflavin metabolism; Pantothenate and CoA biosynthesis; Porphyrin metabolism; Terpenoid backbone biosynthesis
